AGORA2 Enterococcus casseliflavus EC10: Purine synthesis
Organism: Enterococcus casseliflavus EC10
11 reactions and 12 genes.

reaction | equation | compartment | EC | gene rule | PMID
ADSL1r: adenylsuccinate lyase | N6-(1,2-Dicarboxyethyl)-AMP <-> AMP + Fumarate | cytosol | 4.3.2.2 | (purB [WP_005231933.1] or ECAG_RS14195) or (ECAG_RS14195 or purB [WP_005231933.1]) | -
ADSL2r: adenylosuccinate lyase | (S)-2-[5-Amino-1-(5-phospho-D-ribosyl)imidazole-4-carboxamido]succinate <-> 5-Amino-1-(5-Phospho-D-ribosyl)imidazole-4-carboxamide + Fumarate | cytosol | 4.3.2.2 | (ECAG_RS14195 or purB [WP_005231933.1]) or (purB [WP_005231933.1] or ECAG_RS14195) | -
AICART: Phosphoribosylaminoimidazolecarboxamide Formyltransferase | 10-Formyltetrahydrofolate + 5-Amino-1-(5-Phospho-D-ribosyl)imidazole-4-carboxamide <-> 5-Formamido-1-(5-phospho-D-ribosyl)imidazole-4-carboxamide + 5,6,7,8-Tetrahydrofolate | cytosol | 2.1.2.3 | 565654.4.2846_12.peg | -
IMPC: IMP Cyclohydrolase | H2O + IMP <-> 5-Formamido-1-(5-phospho-D-ribosyl)imidazole-4-carboxamide | cytosol | 2.1.2.3, 3.5.4.10 | 565654.4.2846_12.peg | -
GLUPRT: Glutamine Phosphoribosyldiphosphate Amidotransferase | L-glutamine + H2O + 5-Phospho-alpha-D-ribose 1-diphosphate -> L-glutamate + Diphosphate + 5-Phospho-beta-D-ribosylamine | cytosol | 2.4.2.14 | 565654.4.2843.peg | -
PRAGS: phosphoribosylglycinamide synthetase | ATP + Glycine + 5-Phospho-beta-D-ribosylamine -> ADP + N1-(5-Phospho-D-ribosyl)glycinamide + H+ + phosphate | cytosol | 6.3.4.13 | 565654.4.2847.peg | -
GARFTi: phosphoribosylglycinamide formyltransferase, irreversible | 10-Formyltetrahydrofolate + N1-(5-Phospho-D-ribosyl)glycinamide -> N2-Formyl-N1-(5-phospho-D-ribosyl)glycinamide + H+ + 5,6,7,8-Tetrahydrofolate | cytosol | 2.1.2.2 | 565654.4.2845_3.peg | -
PRFGS: Phosphoribosylformylglycinamidine Synthase | ATP + N2-Formyl-N1-(5-phospho-D-ribosyl)glycinamide + L-glutamine + H2O -> ADP + 2-(Formamido)-N1-(5-phospho-D-ribosyl)acetamidine + L-glutamate + H+ + phosphate | cytosol | 6.3.5.3 | 565654.4.2840_7.peg or 565654.4.2841_6.peg or 565654.4.2842_5.peg | -
PRAIS: phosphoribosylaminoimidazole synthase | ATP + 2-(Formamido)-N1-(5-phospho-D-ribosyl)acetamidine -> ADP + 5-amino-1-(5-phospho-D-ribosyl)imidazole + 2 H+ + phosphate | cytosol | 6.3.3.1 | 565654.4.2844_8.peg | -
AIRC4: Phosphoribosylaminoimidazole carboxylase | 5-amino-1-(5-phospho-D-ribosyl)imidazole + ATP + Bicarbonate -> 5-amino-1-(5-phospho-D-ribosyl)imidazole-4-carboxylate + ADP + H+ + phosphate | cytosol | 4.1.1.21 | 565654.4.2834_15.peg | -
PRASCSi: phosphoribosylaminoimidazolesuccinocarboxamide synthase | 5-amino-1-(5-phospho-D-ribosyl)imidazole-4-carboxylate + L-aspartate + ATP -> (S)-2-[5-Amino-1-(5-phospho-D-ribosyl)imidazole-4-carboxamido]succinate + ADP + H+ + phosphate | cytosol | 6.3.2.6 | 565654.4.2839_10.peg | -

Genes: purB, ECAG_RS14195, 565654.4.2846_12.peg, 565654.4.2834_15.peg, 565654.4.2845_3.peg, 565654.4.2843.peg, 565654.4.2847.peg, 565654.4.2844_8.peg, 565654.4.2839_10.peg, 565654.4.2840_7.peg, 565654.4.2841_6.peg, 565654.4.2842_5.peg